Glycerophospholipid metabolism in Streptococcus agalactiae FSL S3 005
Subsystem of AGORA2 Streptococcus agalactiae FSL S3 005, a genome-scale metabolic model of Streptococcus agalactiae FSL S3 005, version 2.01. It holds 134 reactions and 42 genes.

1. 14-methyl-hexa-decanoyl-ACP[acyl-carrier-protein] transferase (AIHPDCOATA), EC 2.3.1.180
   14-methyl-hexa-decanoyl-ACP + CoA <=> acyl carrier protein + fa12coa,Anteiso-C17:0 CoA Anteisoheptadecanoyl-CoA  (cytosol)
   Genes: fabD [WP_001044779.1] or SAG0046_RS116700

2. 2-methylbutanoyl-CoA[acyl-carrier-protein] transferase (2MBCOATA), EC 2.3.1.180
   2-methylbutanoyl-CoA(4-) + acyl carrier protein <=> 2-methylbutanoyl-ACP,2-methylbutyryl-ACP + CoA  (cytosol)
   Genes: fabD [WP_001044779.1] or SAG0046_RS116700

3. 12-methyl-tetra-decanoyl-ACP[acyl-carrier-protein] transferase (AIPDCOATA), EC 2.3.1.180
   12-methyl-tetra-decanoyl-ACP + CoA <=> acyl carrier protein + fa4coa,Anteiso-C15:0 CoA Anteisopentadecanoyl-CoA  (cytosol)
   Genes: SAG0046_RS116700 or fabD [WP_001044779.1]

4. 2-methylpropionyl-CoA[acyl-carrier-protein] transferase (IBCOATA), EC 2.3.1.180
   acyl carrier protein + isobutyryl-CoA(4-) <=> 2-methylpropionyl-ACP,isobutyryl-ACP + CoA  (cytosol)
   Genes: fabD [WP_001044779.1] or SAG0046_RS116700

5. 14-methyl-pentadecanoyl-ACP[acyl-carrier-protein] transferase (IHDCOATA), EC 2.3.1.180
   14-methyl-pentadecanoyl-ACP + CoA <=> acyl carrier protein + fa6coa,Iso-C16:0 CoA Isohexadecanoyl-CoA  (cytosol)
   Genes: fabD [WP_001044779.1] or SAG0046_RS116700

6. 15-methyl-hexa-decanoyl-ACP[acyl-carrier-protein] transferase (IHPDCOATA), EC 2.3.1.180
   15-methyl-hexa-decanoyl-ACP + CoA <=> acyl carrier protein + fa11coa, Iso-C17:0 CoA Isoheptadecanoyl-CoA  (cytosol)
   Genes: SAG0046_RS116700 or fabD [WP_001044779.1]

7. 13-methyl-tetra-decanoyl-ACP[acyl-carrier-protein] transferase (IPDCOATA), EC 2.3.1.180
   13-methyl-tetra-decanoyl-ACP + CoA <=> acyl carrier protein + fa3coa,Iso-C15:0 CoA Isopentadecanoyl-CoA  (cytosol)
   Genes: fabD [WP_001044779.1] or SAG0046_RS116700

8. 12-methyl-tridecanoyl-ACP[acyl-carrier-protein] transferase (ITDCOATA), EC 2.3.1.180
   12-methyl-tridecanoyl-ACP + CoA <=> acyl carrier protein + fa1coa,Iso-C14:0 CoA Isotetradecanoyl-CoA  (cytosol)
   Genes: fabD [WP_001044779.1] or SAG0046_RS116700

9. 3-methylbutanoyl-CoA[acyl-carrier-protein] transferase (IVCOATA), EC 2.3.1.180
   acyl carrier protein + Isovaleryl-CoA <=> 3-methylbutanoyl-ACP,isovaleryl-ACP + CoA  (cytosol)
   Genes: SAG0046_RS116700 or fabD [WP_001044779.1]

10. hexadecanoyl-ACP[acyl-carrier-protein] transferase (PMTCOATA), EC 2.3.1.180
   CoA + Palmitoyl-ACP (n-C16:0ACP) <=> acyl carrier protein + Palmitoyl-CoA (n-C16:0CoA)  (cytosol)
   Genes: fabD [WP_001044779.1] or SAG0046_RS116700

11. stearyl-ACP[acyl-carrier-protein] transferase (STCOATA), EC 2.3.1.180
   CoA + Octadecanoyl-ACP (n-C18:0ACP) <=> acyl carrier protein + Stearoyl-CoA (n-C18:0CoA)  (cytosol)
   Genes: fabD [WP_001044779.1] or SAG0046_RS116700

12. tetradecanoyl-ACP[acyl-carrier-protein] transferase (TDCOATA), EC 2.3.1.180
   CoA + Myristoyl-ACP (n-C14:0ACP) <=> acyl carrier protein + Tetradecanoyl-CoA (n-C14:0CoA)  (cytosol)
   Genes: SAG0046_RS116700 or fabD [WP_001044779.1]

13. myristoyl-1-acylglycerol-3-phosphate O-acyltransferase (ACOAAGPAT140), EC 2.3.1.51
   1-tetradecanoyl-sn-glycerol 3-phosphate + Tetradecanoyl-CoA (n-C14:0CoA) => CoA + 1,2-ditetradecanoyl-sn-glycerol 3-phosphate  (cytosol)
   Genes: SAG0046_RS115745

14. CDP-diacylglycerol synthetase (n-C14:0) (DASYN140), EC 2.7.7.41
   CTP + H+ + 1,2-ditetradecanoyl-sn-glycerol 3-phosphate => CDP-1,2-ditetradecanoylglycerol + Diphosphate  (cytosol)
   Genes: SAG0046_RS111410 or WP_000664685.1

15. Phosphatidylglycerol synthase (n-C14:0) (PGSA140), EC 2.7.8.5
   CDP-1,2-ditetradecanoylglycerol + Glycerol 3-phosphate => CMP + H+ + Phosphatidylglycerophosphate (ditetradecanoyl, n-C14:0)  (cytosol)
   Genes: SAG0046_RS119410 or WP_000239225.1

16. phosphatidylglycerol phosphate phosphatase (n-C14:0) (PGPP140), EC 3.1.3.27
   H2O + Phosphatidylglycerophosphate (ditetradecanoyl, n-C14:0) => Phosphatidylglycerol (ditetradecanoyl, n-C14:0) + phosphate  (cytosol)
   Genes: SAG0046_RS120660

17. myristoyl-cardiolipin synthase (CLPNS140), EC 2.7.8.-
   2 Phosphatidylglycerol (ditetradecanoyl, n-C14:0) <=> cardiolipin (tetratetradecanoyl, n-C14:0) + Glycerol  (cytosol)
   Genes: SAG0046_RS115500

18. palmitoyl-cardiolipin synthase (CLPNS160), EC 2.7.8.-
   2 Phosphatidylglycerol (dihexadecanoyl, n-C16:0) <=> cardiolipin (tetrahexadecanoyl, n-C16:0) + Glycerol  (cytosol)
   Genes: SAG0046_RS115500

19. stearoyl-cardiolipin synthase (CLPNS180), EC 2.7.8.-
   2 Phosphatidylglycerol (dioctadecanoyl, n-C18:0) <=> cardiolipin (tetraoctadecanoyl, n-C18:0) + Glycerol  (cytosol)
   Genes: SAG0046_RS115500

20. anteisopentadecanoyl-cardiolipin synthase (CLPNSAI15), EC 2.7.8.-
   2 Phosphatidylglycerol (12-methyl-tetradecanoyl, anteiso-C15) <=> cardiolipin (12-methyl-tetradecanoyl, anteiso-C15) + Glycerol  (cytosol)
   Genes: SAG0046_RS115500

21. anteisoheptadecanoyl-cardiolipin synthase (CLPNSAI17), EC 2.7.8.-
   2 Phosphatidylglycerol (14-methyl-hexadecanoyl, anteiso-C17) <=> cardiolipin (14-methyl-hexadecanoyl, anteiso-C17) + Glycerol  (cytosol)
   Genes: SAG0046_RS115500

22. isotetradecanoyl-cardiolipin synthase (CLPNSI14), EC 2.7.8.-
   2 Phosphatidylglycerol (12-methyltridecanoyl, iso-C14) <=> cardiolipin (12-methyl-tridecanoyl, iso-C14) + Glycerol  (cytosol)
   Genes: SAG0046_RS115500

23. isopentadecanoyl-cardiolipin synthase (CLPNSI15), EC 2.7.8.-
   2 Phosphatidylglycerol (13-methyltetradecanoyl, iso-C15) <=> cardiolipin (13-methyl-tetradecanoyl, iso-C15) + Glycerol  (cytosol)
   Genes: SAG0046_RS115500

24. isohexadecanoyl-cardiolipin synthase (CLPNSI16), EC 2.7.8.-
   2 Phosphatidylglycerol (14-methylpentadecanoyl, iso-C16) <=> cardiolipin (14-methyl-pentadecanoyl, iso-C16) + Glycerol  (cytosol)
   Genes: SAG0046_RS115500

25. isoheptadecanoyl-cardiolipin synthase (CLPNSI17), EC 2.7.8.-
   2 Phosphatidylglycerol (15-methyl-hexadecanoyl, iso-C17) <=> cardiolipin (15-methyl-hexadecanoyl, iso-C17) + Glycerol  (cytosol)
   Genes: SAG0046_RS115500

26. Glycerol dehydrogenase (GLYCDx), EC 1.1.1.6
   Glycerol + NAD+ => glycerone + H+ + NADH  (cytosol)
   Genes: (SAG0046_RS114890 or QOR44_RS09470 [WP_000210838.1] or SAG0046_RS119205 or QOR44_RS01865 [WP_000862118.1]) or (SAG0046_RS119205 or QOR44_RS01865 [WP_000862118.1] or SAG0046_RS114890 or QOR44_RS09470 [WP_000210838.1])

27. Glycerol Kinase (GLYK), EC 2.7.1.30
   ATP + Glycerol => ADP + Glycerol 3-phosphate + H+  (cytosol)
   Genes: SAG0046_RS118280 or glpK [WP_000093527.1]

28. glycerol-3-phosphate acyltransferase (C12:0) (G3PAT120), EC 2.3.1.15
   Dodecanoyl-ACP (n-C12:0ACP) + Glycerol 3-phosphate => 1-acyl-sn-glycerol 3-phosphate(2-) + acyl carrier protein  (cytosol)
   Genes: WP_001021319.1 or (SAG0046_RS113455 and SAG0046_RS113905)

29. 1-tetradecanoyl-sn-glycerol 3-phosphate O-acyltransferase (n-C12:0) (AGPAT120), EC 2.3.1.51
   1-acyl-sn-glycerol 3-phosphate(2-) + Dodecanoyl-ACP (n-C12:0ACP) => acyl carrier protein + 1,2-didodecanoyl-sn-glycerol 3-phosphate  (cytosol)
   Genes: SAG0046_RS115745

30. CDP-diacylglycerol synthetase (n-C12:0) (DASYN120), EC 2.7.7.41
   CTP + H+ + 1,2-didodecanoyl-sn-glycerol 3-phosphate => CDP-1,2-didodecanoylglycerol + Diphosphate  (cytosol)
   Genes: SAG0046_RS111410 or WP_000664685.1

31. Phosphatidylglycerol synthase (n-C12:0) (PGSA120), EC 2.7.8.5
   CDP-1,2-didodecanoylglycerol + Glycerol 3-phosphate => CMP + H+ + Phosphatidylglycerophosphate (didodecanoyl, n-C12:0)  (cytosol)
   Genes: SAG0046_RS119410 or WP_000239225.1

32. phosphatidylglycerol phosphate phosphatase (n-C14:0) (PGPP120), EC 3.1.3.27
   H2O + Phosphatidylglycerophosphate (didodecanoyl, n-C12:0) => Phosphatidylglycerol (didodecanoyl, n-C12:0) + phosphate  (cytosol)
   Genes: SAG0046_RS120660

33. glycerol-3-phosphate acyltransferase (C14:0) (G3PAT140), EC 2.3.1.15
   Glycerol 3-phosphate + Myristoyl-ACP (n-C14:0ACP) => 1-tetradecanoyl-sn-glycerol 3-phosphate + acyl carrier protein  (cytosol)
   Genes: WP_001021319.1 or (SAG0046_RS113905 and SAG0046_RS113455)

34. 1-tetradecanoyl-sn-glycerol 3-phosphate O-acyltransferase (n-C14:0) (AGPAT140), EC 2.3.1.51
   1-tetradecanoyl-sn-glycerol 3-phosphate + Myristoyl-ACP (n-C14:0ACP) => acyl carrier protein + 1,2-ditetradecanoyl-sn-glycerol 3-phosphate  (cytosol)
   Genes: SAG0046_RS115745

35. glycerol-3-phosphate acyltransferase (C14:1) (G3PAT141), EC 2.3.1.15
   Glycerol 3-phosphate + cis-tetradec-7-enoyl-[acyl-carrier protein] (n-C14:1) => 1-tetradec-7-enoyl-sn-glycerol 3-phosphate + acyl carrier protein  (cytosol)
   Genes: WP_001021319.1 or (SAG0046_RS113455 and SAG0046_RS113905)

36. 1-tetradec-7-enoyl-sn-glycerol 3-phosphate O-acyltransferase (n-C14:1) (AGPAT141), EC 2.3.1.51
   1-tetradec-7-enoyl-sn-glycerol 3-phosphate + cis-tetradec-7-enoyl-[acyl-carrier protein] (n-C14:1) => acyl carrier protein + 1,2-ditetradec-7-enoyl-sn-glycerol 3-phosphate  (cytosol)
   Genes: SAG0046_RS115745

37. CDP-diacylglycerol synthetase (n-C14:1) (DASYN141), EC 2.7.7.41
   CTP + H+ + 1,2-ditetradec-7-enoyl-sn-glycerol 3-phosphate => CDP-1,2-ditetradec-7-enoylglycerol + Diphosphate  (cytosol)
   Genes: WP_000664685.1 or SAG0046_RS111410

38. Phosphatidylglycerol synthase (n-C14:1) (PGSA141), EC 2.7.8.5
   CDP-1,2-ditetradec-7-enoylglycerol + Glycerol 3-phosphate => CMP + H+ + Phosphatidylglycerophosphate (ditetradec-7-enoyl, n-C14:1)  (cytosol)
   Genes: WP_000239225.1 or SAG0046_RS119410

39. phosphatidylglycerol phosphate phosphatase (n-C14:1) (PGPP141), EC 3.1.3.27
   H2O + Phosphatidylglycerophosphate (ditetradec-7-enoyl, n-C14:1) => Phosphatidylglycerol (ditetradec-7-enoyl, n-C14:1) + phosphate  (cytosol)
   Genes: SAG0046_RS120660

40. glycerol-3-phosphate acyltransferase (C16:0) (G3PAT160), EC 2.3.1.15
   Glycerol 3-phosphate + Palmitoyl-ACP (n-C16:0ACP) => 1-hexadecanoyl-sn-glycerol 3-phosphate + acyl carrier protein  (cytosol)
   Genes: WP_001021319.1 or (SAG0046_RS113455 and SAG0046_RS113905)

41. palmitoyl-1-acylglycerol-3-phosphate O-acyltransferase (ACOAAGPAT160), EC 2.3.1.51
   1-hexadecanoyl-sn-glycerol 3-phosphate + Palmitoyl-CoA (n-C16:0CoA) => CoA + 1,2-dihexadecanoyl-sn-glycerol 3-phosphate  (cytosol)
   Genes: SAG0046_RS115745

42. CDP-diacylglycerol synthetase (n-C16:0) (DASYN160), EC 2.7.7.41
   CTP + H+ + 1,2-dihexadecanoyl-sn-glycerol 3-phosphate => CDP-1,2-dihexadecanoylglycerol + Diphosphate  (cytosol)
   Genes: WP_000664685.1 or SAG0046_RS111410

43. Phosphatidylglycerol synthase (n-C16:0) (PGSA160), EC 2.7.8.5
   CDP-1,2-dihexadecanoylglycerol + Glycerol 3-phosphate => CMP + H+ + Phosphatidylglycerophosphate (dihexadecanoyl, n-C16:0)  (cytosol)
   Genes: SAG0046_RS119410 or WP_000239225.1

44. phosphatidylglycerol phosphate phosphatase (n-C16:0) (PGPP160), EC 3.1.3.27
   H2O + Phosphatidylglycerophosphate (dihexadecanoyl, n-C16:0) => Phosphatidylglycerol (dihexadecanoyl, n-C16:0) + phosphate  (cytosol)
   Genes: SAG0046_RS120660

45. 1-hexadecanoyl-sn-glycerol 3-phosphate O-acyltransferase (n-C16:0) (AGPAT160), EC 2.3.1.51
   1-hexadecanoyl-sn-glycerol 3-phosphate + Palmitoyl-ACP (n-C16:0ACP) => acyl carrier protein + 1,2-dihexadecanoyl-sn-glycerol 3-phosphate  (cytosol)
   Genes: SAG0046_RS115745

46. glycerol-3-phosphate acyltransferase (C16:1) (G3PAT161), EC 2.3.1.15
   Glycerol 3-phosphate + cis-hexadec-9-enoyl-[acyl-carrier protein] (n-C16:1) => 1-hexadec-9-enoyl-sn-glycerol 3-phosphate + acyl carrier protein  (cytosol)
   Genes: WP_001021319.1 or (SAG0046_RS113455 and SAG0046_RS113905)

47. 1-hexadec-7-enoyl-sn-glycerol 3-phosphate O-acyltransferase (n-C16:1) (AGPAT161), EC 2.3.1.51
   1-hexadec-9-enoyl-sn-glycerol 3-phosphate + cis-hexadec-9-enoyl-[acyl-carrier protein] (n-C16:1) => acyl carrier protein + 1,2-dihexadec-9-enoyl-sn-glycerol 3-phosphate  (cytosol)
   Genes: SAG0046_RS115745

48. CDP-diacylglycerol synthetase (n-C16:1) (DASYN161), EC 2.7.7.41
   CTP + H+ + 1,2-dihexadec-9-enoyl-sn-glycerol 3-phosphate => CDP-1,2-dihexadec-9-enoylglycerol + Diphosphate  (cytosol)
   Genes: WP_000664685.1 or SAG0046_RS111410

49. Phosphatidylglycerol synthase (n-C16:1) (PGSA161), EC 2.7.8.5
   CDP-1,2-dihexadec-9-enoylglycerol + Glycerol 3-phosphate => CMP + H+ + Phosphatidylglycerophosphate (dihexadec-9-enoyl, n-C16:1)  (cytosol)
   Genes: SAG0046_RS119410 or WP_000239225.1

50. phosphatidylglycerol phosphate phosphatase (n-C16:1) (PGPP161), EC 3.1.3.27
   H2O + Phosphatidylglycerophosphate (dihexadec-9-enoyl, n-C16:1) => Phosphatidylglycerol (dihexadec-9-enoyl, n-C16:1) + phosphate  (cytosol)
   Genes: SAG0046_RS120660

51. glycerol-3-phosphate acyltransferase (C18:0) (G3PAT180), EC 2.3.1.15
   Glycerol 3-phosphate + Octadecanoyl-ACP (n-C18:0ACP) => 1-octadecanoyl-sn-glycerol 3-phosphate + acyl carrier protein  (cytosol)
   Genes: WP_001021319.1 or (SAG0046_RS113455 and SAG0046_RS113905)

52. stearoyl-1-acylglycerol-3-phosphate O-acyltransferase (ACOAAGPAT180), EC 2.3.1.51
   1-octadecanoyl-sn-glycerol 3-phosphate + Stearoyl-CoA (n-C18:0CoA) => CoA + 1,2-dioctadecanoyl-sn-glycerol 3-phosphate  (cytosol)
   Genes: SAG0046_RS115745

53. CDP-diacylglycerol synthetase (n-C18:0) (DASYN180), EC 2.7.7.41
   CTP + H+ + 1,2-dioctadecanoyl-sn-glycerol 3-phosphate => CDP-1,2-dioctadecanoylglycerol + Diphosphate  (cytosol)
   Genes: WP_000664685.1 or SAG0046_RS111410

54. Phosphatidylglycerol synthase (n-C18:0) (PGSA180), EC 2.7.8.5
   CDP-1,2-dioctadecanoylglycerol + Glycerol 3-phosphate => CMP + H+ + Phosphatidylglycerophosphate (dioctadecanoyl, n-C18:0)  (cytosol)
   Genes: SAG0046_RS119410 or WP_000239225.1

55. phosphatidylglycerol phosphate phosphatase (n-C18:0) (PGPP180), EC 3.1.3.27
   H2O + Phosphatidylglycerophosphate (dioctadecanoyl, n-C18:0) => Phosphatidylglycerol (dioctadecanoyl, n-C18:0) + phosphate  (cytosol)
   Genes: SAG0046_RS120660

56. Phosphatidylserine syntase (n-C18:0) (PSSA180), EC 2.7.8.8
   CDP-1,2-dioctadecanoylglycerol + L-serine => CMP + H+ + phosphatidylserine (dioctadecanoyl, n-C18:0)  (cytosol)

57. Phosphatidylserine decarboxylase (n-C18:0) (PSD180), EC 4.1.1.65
   H+ + phosphatidylserine (dioctadecanoyl, n-C18:0) => CO2 + phosphatidylethanolamine (dioctadecanoyl, n-C18:0)  (cytosol)

58. Phosphatidate phosphatase (n-C18:0) (PAPA180), EC 3.1.3.4
   H2O + 1,2-dioctadecanoyl-sn-glycerol 3-phosphate => 1,2-Diacyl-sn-glycerol (dioctadecanoyl, n-C18:0) + phosphate  (cytosol)

59. diacylglycerol kinase (n-C18:0) (DAGK180), EC 2.7.1.107
   1,2-Diacyl-sn-glycerol (dioctadecanoyl, n-C18:0) + ATP => ADP + H+ + 1,2-dioctadecanoyl-sn-glycerol 3-phosphate  (cytosol)
   Genes: WP_000833762.1 or WP_000744288.1 or SAG0046_RS119020

60. 1-octadecanoyl-sn-glycerol 3-phosphate O-acyltransferase (n-C18:0) (AGPAT180), EC 2.3.1.51
   1-octadecanoyl-sn-glycerol 3-phosphate + Octadecanoyl-ACP (n-C18:0ACP) => acyl carrier protein + 1,2-dioctadecanoyl-sn-glycerol 3-phosphate  (cytosol)
   Genes: SAG0046_RS115745

61. glycerol-3-phosphate acyltransferase (C18:1) (G3PAT181), EC 2.3.1.15
   Glycerol 3-phosphate + cis-octadec-11-enoyl-[acyl-carrier protein] (n-C18:1) => 1-octadec-11-enoyl-sn-glycerol 3-phosphate + acyl carrier protein  (cytosol)
   Genes: WP_001021319.1 or (SAG0046_RS113455 and SAG0046_RS113905)

62. 1-octadec-7-enoyl-sn-glycerol 3-phosphate O-acyltransferase (n-C18:1) (AGPAT181), EC 2.3.1.51
   1-octadec-11-enoyl-sn-glycerol 3-phosphate + cis-octadec-11-enoyl-[acyl-carrier protein] (n-C18:1) => acyl carrier protein + 1,2-dioctadec-11-enoyl-sn-glycerol 3-phosphate  (cytosol)
   Genes: SAG0046_RS115745

63. CDP-diacylglycerol synthetase (n-C18:1) (DASYN181), EC 2.7.7.41
   CTP + H+ + 1,2-dioctadec-11-enoyl-sn-glycerol 3-phosphate => CDP-1,2-dioctadec-11-enoylglycerol + Diphosphate  (cytosol)
   Genes: WP_000664685.1 or SAG0046_RS111410

64. Phosphatidylglycerol synthase (n-C18:1) (PGSA181), EC 2.7.8.5
   CDP-1,2-dioctadec-11-enoylglycerol + Glycerol 3-phosphate => CMP + H+ + Phosphatidylglycerophosphate (dioctadec-11-enoyl, n-C18:1)  (cytosol)
   Genes: SAG0046_RS119410 or WP_000239225.1

65. phosphatidylglycerol phosphate phosphatase (n-C18:1) (PGPP181), EC 3.1.3.27
   H2O + Phosphatidylglycerophosphate (dioctadec-11-enoyl, n-C18:1) => Phosphatidylglycerol (dioctadec-11-enoyl, n-C18:1) + phosphate  (cytosol)
   Genes: SAG0046_RS120660

66. anteisopentadecanoyl-glycerol-3-phosphate O-acyltransferase (G3PATAI15), EC 2.3.1.15
   fa4coa,Anteiso-C15:0 CoA Anteisopentadecanoyl-CoA + Glycerol 3-phosphate + H+ => 1-anteisopentadecanoyl-sn-glycerol 3-phosphate (12-methyl-tetradecanoyl, anteiso-C15) + CoA  (cytosol)
   Genes: WP_001021319.1 or (SAG0046_RS113905 and SAG0046_RS113455)

67. anteisopentadecanoyl-1-acylglycerol-3-phosphate O-acyltransferase (ACOAAGPATAI15), EC 2.3.1.51
   1-anteisopentadecanoyl-sn-glycerol 3-phosphate (12-methyl-tetradecanoyl, anteiso-C15) + fa4coa,Anteiso-C15:0 CoA Anteisopentadecanoyl-CoA => CoA + H+ + 1,2-dianteisopentadecanoyl-sn-glycerol 3-phosphate (12-methyl-tetradecanoyl, anteiso-C15)  (cytosol)
   Genes: SAG0046_RS115745

68. anteisopentadecanoyl-phosphatidate cytidylyltransferase (DASYNAI15), EC 2.7.7.41
   CTP + H+ + 1,2-dianteisopentadecanoyl-sn-glycerol 3-phosphate (12-methyl-tetradecanoyl, anteiso-C15) => CDP-1,2-dianteisopentadecanoylglycerol (12-methyl-tetradecanoyl, anteiso-C15) + Diphosphate  (cytosol)
   Genes: SAG0046_RS111410 or WP_000664685.1

69. anteisopentadecanoyl-CDPdiacylglycerolsn-glycerol-3-phosphate 3-phosphatidyltransferase (PGSAAI15), EC 2.7.8.5
   CDP-1,2-dianteisopentadecanoylglycerol (12-methyl-tetradecanoyl, anteiso-C15) + Glycerol 3-phosphate => CMP + H+ + Phosphatidylglycerophosphate (12-methyl-tetradecanoyl, anteiso-C15)  (cytosol)
   Genes: SAG0046_RS119410 or WP_000239225.1

70. anteisopentadecanoyl-Phosphatidylglycerophosphate phosphohydrolase (PGPPAI15), EC 3.1.3.27
   H2O + Phosphatidylglycerophosphate (12-methyl-tetradecanoyl, anteiso-C15) => Phosphatidylglycerol (12-methyl-tetradecanoyl, anteiso-C15) + phosphate  (cytosol)
   Genes: SAG0046_RS120660

71. anteisoheptadecanoyl-glycerol-3-phosphate O-acyltransferase (G3PATAI17), EC 2.3.1.15
   fa12coa,Anteiso-C17:0 CoA Anteisoheptadecanoyl-CoA + Glycerol 3-phosphate => 1-anteisoheptadecanoyl-sn-glycerol 3-phosphate (14-methyl-hexadecanoyl, anteiso-C17) + CoA  (cytosol)
   Genes: WP_001021319.1 or (SAG0046_RS113455 and SAG0046_RS113905)

72. anteisoheptadecanoyl-1-acylglycerol-3-phosphate O-acyltransferase (ACOAAGPATAI17), EC 2.3.1.51
   1-anteisoheptadecanoyl-sn-glycerol 3-phosphate (14-methyl-hexadecanoyl, anteiso-C17) + fa12coa,Anteiso-C17:0 CoA Anteisoheptadecanoyl-CoA => CoA + 1,2-dianteisoheptadecanoyl-sn-glycerol 3-phosphate (14-methyl-hexadecanoyl, anteiso-C17)  (cytosol)
   Genes: SAG0046_RS115745

73. anteisoheptadecanoyl-phosphatidate cytidylyltransferase (DASYNAI17), EC 2.7.7.41
   CTP + H+ + 1,2-dianteisoheptadecanoyl-sn-glycerol 3-phosphate (14-methyl-hexadecanoyl, anteiso-C17) => CDP-1,2-dianteisoheptadecanoylglycerol (14-methyl-hexadecanoyl, anteiso-C17) + Diphosphate  (cytosol)
   Genes: WP_000664685.1 or SAG0046_RS111410

74. anteisoheptadecanoyl-CDPdiacylglycerolsn-glycerol-3-phosphate 3-phosphatidyltransferase (PGSAAI17), EC 2.7.8.5
   CDP-1,2-dianteisoheptadecanoylglycerol (14-methyl-hexadecanoyl, anteiso-C17) + Glycerol 3-phosphate => CMP + H+ + Phosphatidylglycerophosphate (14-methyl-hexadecanoyl, anteiso-C17)  (cytosol)
   Genes: WP_000239225.1 or SAG0046_RS119410

75. anteisoheptadecanoyl-Phosphatidylglycerophosphate phosphohydrolase (PGPPAI17), EC 3.1.3.27
   H2O + Phosphatidylglycerophosphate (14-methyl-hexadecanoyl, anteiso-C17) => Phosphatidylglycerol (14-methyl-hexadecanoyl, anteiso-C17) + phosphate  (cytosol)
   Genes: SAG0046_RS120660

76. anteisoheptadecanoyl-CDPdiacylglycerol-serine O-phosphatidyltransferase (PSSAAI17), EC 2.7.8.8
   CDP-1,2-dianteisoheptadecanoylglycerol (14-methyl-hexadecanoyl, anteiso-C17) + L-serine => CMP + H+ + Phosphatidylserine (14-methyl-hexadecanoyl, anteiso-C17)  (cytosol)

77. anteisoheptadecanoyl-phosphatidylserine decarboxylase (PSDAI17), EC 4.1.1.65
   H+ + Phosphatidylserine (14-methyl-hexadecanoyl, anteiso-C17) => CO2 + Phosphatidylethanolamine (14-methyl-hexadecanoyl, anteiso-C17)  (cytosol)

78. anteisoheptadecanoyl-phosphatidic acid phosphatase (PAAI17P), EC 3.1.3.4
   H2O + 1,2-dianteisoheptadecanoyl-sn-glycerol 3-phosphate (14-methyl-hexadecanoyl, anteiso-C17) => 1,2-Dianteisoheptadecanoyl-sn-glycerol + phosphate  (cytosol)

79. anteisoheptadecanoyl-UDP-glucosyltransferase (monoglucosyl) (AIHDUDPMG)
   1,2-Dianteisoheptadecanoyl-sn-glycerol + UDPglucose <=> H+ + Monoglucosyl-1,2 dianteisoheptadecanoylglycerol + UDP  (cytosol)

80. anteisoheptadecanoyl-UDP-glucosyltransferase (diglucosyl) (AIHDUPDG)
   Monoglucosyl-1,2 dianteisoheptadecanoylglycerol + UDPglucose <=> Diglucosyl-1,2 dianteisoheptadecanoylglycerol + H+ + UDP  (cytosol)

81. anteisoheptadecanoyl-Diacylglycerol kinase (IAHDGK), EC 2.7.1.107
   1,2-Dianteisoheptadecanoyl-sn-glycerol + ATP => ADP + H+ + 1,2-dianteisoheptadecanoyl-sn-glycerol 3-phosphate (14-methyl-hexadecanoyl, anteiso-C17)  (cytosol)
   Genes: SAG0046_RS119020 or WP_000744288.1 or WP_000833762.1

82. isotetradecanoyl-glycerol-3-phosphate O-acyltransferase (G3PATI14), EC 2.3.1.15
   Glycerol 3-phosphate + H+ + fa1coa,Iso-C14:0 CoA Isotetradecanoyl-CoA => 1-isotetradecanoyl-sn-glycerol 3-phosphate (12-methyl-tridecanoyl, iso-C14) + CoA  (cytosol)
   Genes: WP_001021319.1 or (SAG0046_RS113905 and SAG0046_RS113455)

83. isotetradecanoyl-1-acylglycerol-3-phosphate O-acyltransferase (ACOAAGPATI14), EC 2.3.1.51
   1-isotetradecanoyl-sn-glycerol 3-phosphate (12-methyl-tridecanoyl, iso-C14) + fa1coa,Iso-C14:0 CoA Isotetradecanoyl-CoA => CoA + H+ + 1,2-diisotetradecanoyl-sn-glycerol 3-phosphate (12-methyl-tridecanoyl, iso-C14)  (cytosol)
   Genes: SAG0046_RS115745

84. isotetradecanoyl-phosphatidate cytidylyltransferase (DASYNI14), EC 2.7.7.41
   CTP + H+ + 1,2-diisotetradecanoyl-sn-glycerol 3-phosphate (12-methyl-tridecanoyl, iso-C14) => CDP-1,2-diisotetradecanoylglycerol (12-methyl-tridecanoyl, iso-C14) + Diphosphate  (cytosol)
   Genes: SAG0046_RS111410 or WP_000664685.1

85. isotetradecanoyl-CDPdiacylglycerolsn-glycerol-3-phosphate 3-phosphatidyltransferase (PGSAI14), EC 2.7.8.5
   CDP-1,2-diisotetradecanoylglycerol (12-methyl-tridecanoyl, iso-C14) + Glycerol 3-phosphate => CMP + H+ + Phosphatidylglycerophosphate (12-methyltridecanoyl, iso-C14)  (cytosol)
   Genes: WP_000239225.1 or SAG0046_RS119410

86. isotetradecanoyl-Phosphatidylglycerophosphate phosphohydrolase (PGPPI14), EC 3.1.3.27
   H2O + Phosphatidylglycerophosphate (12-methyltridecanoyl, iso-C14) => Phosphatidylglycerol (12-methyltridecanoyl, iso-C14) + phosphate  (cytosol)
   Genes: SAG0046_RS120660

87. isopentadecanoyl-glycerol-3-phosphate O-acyltransferase (G3PATI15), EC 2.3.1.15
   Glycerol 3-phosphate + H+ + fa3coa,Iso-C15:0 CoA Isopentadecanoyl-CoA => 1-isopentadecanoyl-sn-glycerol 3-phosphate (13-methyl-tetradecanoyl, iso-C15) + CoA  (cytosol)
   Genes: WP_001021319.1 or (SAG0046_RS113455 and SAG0046_RS113905)

88. isopentadecanoyl-1-acylglycerol-3-phosphate O-acyltransferase (ACOAAGPATI15), EC 2.3.1.51
   1-isopentadecanoyl-sn-glycerol 3-phosphate (13-methyl-tetradecanoyl, iso-C15) + fa3coa,Iso-C15:0 CoA Isopentadecanoyl-CoA => CoA + H+ + 1,2-diisopentadecanoyl-sn-glycerol 3-phosphate (13-methyl-tetradecanoyl, iso-C15)  (cytosol)
   Genes: SAG0046_RS115745

89. isopentadecanoyl-phosphatidate cytidylyltransferase (DASYNI15), EC 2.7.7.41
   CTP + H+ + 1,2-diisopentadecanoyl-sn-glycerol 3-phosphate (13-methyl-tetradecanoyl, iso-C15) => CDP-1,2-diisopentadecanoylglycerol (13-methyl-tetradecanoyl, iso-C15) + Diphosphate  (cytosol)
   Genes: SAG0046_RS111410 or WP_000664685.1

90. isopentadecanoyl-CDPdiacylglycerolsn-glycerol-3-phosphate 3-phosphatidyltransferase (PGSAI15), EC 2.7.8.5
   CDP-1,2-diisopentadecanoylglycerol (13-methyl-tetradecanoyl, iso-C15) + Glycerol 3-phosphate => CMP + H+ + Phosphatidylglycerophosphate (13-methyltetradecanoyl, iso-C15)  (cytosol)
   Genes: WP_000239225.1 or SAG0046_RS119410

91. isopentadecanoyl-Phosphatidylglycerophosphate phosphohydrolase (PGPPI15), EC 3.1.3.27
   H2O + Phosphatidylglycerophosphate (13-methyltetradecanoyl, iso-C15) => Phosphatidylglycerol (13-methyltetradecanoyl, iso-C15) + phosphate  (cytosol)
   Genes: SAG0046_RS120660

92. isohexadecanoyl-glycerol-3-phosphate O-acyltransferase (G3PATI16), EC 2.3.1.15
   Glycerol 3-phosphate + H+ + fa6coa,Iso-C16:0 CoA Isohexadecanoyl-CoA => 1-isohexadecanoyl-sn-glycerol 3-phosphate (14-methyl-pentadecanoyl, iso-C16) + CoA  (cytosol)
   Genes: WP_001021319.1 or (SAG0046_RS113455 and SAG0046_RS113905)

93. isohexadecanoyl-1-acylglycerol-3-phosphate O-acyltransferase (ACOAAGPATI16), EC 2.3.1.51
   1-isohexadecanoyl-sn-glycerol 3-phosphate (14-methyl-pentadecanoyl, iso-C16) + fa6coa,Iso-C16:0 CoA Isohexadecanoyl-CoA => CoA + H+ + 1,2-diisohexadecanoyl-sn-glycerol 3-phosphate (14-methyl-pentadecanoyl, iso-C16)  (cytosol)
   Genes: SAG0046_RS115745

94. isohexadecanoyl-phosphatidate cytidylyltransferase (DASYNI16), EC 2.7.7.41
   CTP + H+ + 1,2-diisohexadecanoyl-sn-glycerol 3-phosphate (14-methyl-pentadecanoyl, iso-C16) => CDP-1,2-diisohexadecanoylglycerol (14-methyl-pentadecanoyl, iso-C16) + Diphosphate  (cytosol)
   Genes: WP_000664685.1 or SAG0046_RS111410

95. isohexadecanoyl-CDPdiacylglycerolsn-glycerol-3-phosphate 3-phosphatidyltransferase (PGSAI16), EC 2.7.8.5
   CDP-1,2-diisohexadecanoylglycerol (14-methyl-pentadecanoyl, iso-C16) + Glycerol 3-phosphate => CMP + H+ + Phosphatidylglycerophosphate (14-methylpentadecanoyl, iso-C16)  (cytosol)
   Genes: SAG0046_RS119410 or WP_000239225.1

96. isohexadecanoyl-Phosphatidylglycerophosphate phosphohydrolase (PGPPI16), EC 3.1.3.27
   H2O + Phosphatidylglycerophosphate (14-methylpentadecanoyl, iso-C16) => Phosphatidylglycerol (14-methylpentadecanoyl, iso-C16) + phosphate  (cytosol)
   Genes: SAG0046_RS120660

97. isoheptadecanoyl-glycerol-3-phosphate O-acyltransferase (G3PATI17), EC 2.3.1.15
   Glycerol 3-phosphate + fa11coa, Iso-C17:0 CoA Isoheptadecanoyl-CoA => 1-isoheptadecanoyl-sn-glycerol 3-phosphate (15-methyl-hexadecanoyl, iso-C17) + CoA  (cytosol)
   Genes: WP_001021319.1 or (SAG0046_RS113905 and SAG0046_RS113455)

98. isoheptadecanoyl-1-acylglycerol-3-phosphate O-acyltransferase (ACOAAGPATI17), EC 2.3.1.51
   1-isoheptadecanoyl-sn-glycerol 3-phosphate (15-methyl-hexadecanoyl, iso-C17) + fa11coa, Iso-C17:0 CoA Isoheptadecanoyl-CoA => CoA + 1,2-diisoheptadecanoyl-sn-glycerol 3-phosphate (15-methyl-hexadecanoyl, iso-C17)  (cytosol)
   Genes: SAG0046_RS115745

99. isoheptadecanoyl-phosphatidate cytidylyltransferase (DASYNI17), EC 2.7.7.41
   CTP + H+ + 1,2-diisoheptadecanoyl-sn-glycerol 3-phosphate (15-methyl-hexadecanoyl, iso-C17) => CDP-1,2-diisoheptadecanoylglycerol (15-methyl-hexadecanoyl, iso-C17) + Diphosphate  (cytosol)
   Genes: SAG0046_RS111410 or WP_000664685.1

100. isoheptadecanoyl-CDPdiacylglycerolsn-glycerol-3-phosphate 3-phosphatidyltransferase (PGSAI17), EC 2.7.8.5
   CDP-1,2-diisoheptadecanoylglycerol (15-methyl-hexadecanoyl, iso-C17) + Glycerol 3-phosphate => CMP + H+ + Phosphatidylglycerophosphate (15-methyl-hexadecanoyl, iso-C17)  (cytosol)
   Genes: SAG0046_RS119410 or WP_000239225.1

101. isoheptadecanoyl-Phosphatidylglycerophosphate phosphohydrolase (PGPPI17), EC 3.1.3.27
   H2O + Phosphatidylglycerophosphate (15-methyl-hexadecanoyl, iso-C17) => Phosphatidylglycerol (15-methyl-hexadecanoyl, iso-C17) + phosphate  (cytosol)
   Genes: SAG0046_RS120660

102. isoheptadecanoyl-CDPdiacylglycerol-serine O-phosphatidyltransferase (PSSAI17), EC 2.7.8.8
   CDP-1,2-diisoheptadecanoylglycerol (15-methyl-hexadecanoyl, iso-C17) + L-serine => CMP + H+ + Phosphatidylserine (15-methyl-hexadecanoyl, iso-C17)  (cytosol)

103. isoheptadecanoyl-phosphatidylserine decarboxylase (PSDI17), EC 4.1.1.65
   H+ + Phosphatidylserine (15-methyl-hexadecanoyl, iso-C17) => CO2 + Phosphatidylethanolamine (15-methyl-hexadecanoyl, iso-C17)  (cytosol)

104. isoheptadecanoyl-phosphatidic acid phosphatase (PAI17P), EC 3.1.3.4
   H2O + 1,2-diisoheptadecanoyl-sn-glycerol 3-phosphate (15-methyl-hexadecanoyl, iso-C17) => 1,2-Diisoheptadecanoyl-sn-glycerol + phosphate  (cytosol)

105. isoheptadecanoyl-Diacylglycerol kinase (IHDGK), EC 2.7.1.107
   1,2-Diisoheptadecanoyl-sn-glycerol + ATP => ADP + H+ + 1,2-diisoheptadecanoyl-sn-glycerol 3-phosphate (15-methyl-hexadecanoyl, iso-C17)  (cytosol)
   Genes: WP_000833762.1 or WP_000744288.1 or SAG0046_RS119020

106. glycerol-3-phosphate cytidylyltransferase (G3PCT), EC 2.7.7.39
   CTP + Glycerol 3-phosphate + H+ => CDPglycerol + Diphosphate  (cytosol)

107. Glycerol-3-Phosphate Dehydrogenase (NAD) (G3PD1), EC 1.1.1.94
   Glycerol 3-phosphate + NAD+ <=> Dihydroxyacetone phosphate + H+ + NADH  (cytosol)
   Genes: SAG0046_RS116750 or SAG0046_RS116750

108. Alkaline Phosphatase (ALKP), EC 3.1.3.1
   Dihydroxyacetone phosphate + H2O => glycerone + phosphate  (cytosol)
   Genes: QOR44_RS06790 [WP_000721261.1]

109. glycerol-3-phosphate dehydrogenase (NADP) (G3PD2), EC 1.1.1.94
   Glycerol 3-phosphate + NADP+ => Dihydroxyacetone phosphate + H+ + NADPH  (cytosol)
   Genes: SAG0046_RS116750 or SAG0046_RS116750

110. glycerol-3-phosphate dehydrogenase (ubiquinone-8) (G3PD5), EC 1.1.99.5
   Glycerol 3-phosphate + Ubiquinone-8 => Dihydroxyacetone phosphate + Ubiquinol-8  (cytosol)
   Genes: WP_000166109.1

111. glycerol 3 phosphate dehydrogenase FAD (G3PD8), EC 1.1.5.3
   FAD + Glycerol 3-phosphate => Dihydroxyacetone phosphate + FADH2  (cytosol)
   Genes: WP_000166109.1

112. glycerol 3 phosphate oxidase (G3PO), EC 1.1.3.21
   Glycerol 3-phosphate + O2 => Dihydroxyacetone phosphate + Hydrogen peroxide  (cytosol)
   Genes: WP_000396083.1 or SAG0046_RS118285

113. apolipoprotein N acyl transferase (APAT), EC 2.3.1.-
   Acetyl-CoA + H2O + 2,3,4,5-Tetrahydrodipicolinate <=> N Acetyl L 2 amino 6 oxopimelate + CoA  (cytosol)
   Genes: 1154804.3.1691.peg

114. CTP:D-fructose-6-phosphate 1-phosphotransferase (CTPF6PT)
   CTP + D-Fructose 6-phosphate <=> CDP + D-Fructose 1,6-bisphosphate + H+  (cytosol)
   Genes: SAG0046_RS118790

115. diacylglycerol kinase (n-C12:0) (DAGK120), EC 2.7.1.107
   1,2-Diacyl-sn-glycerol (didodecanoyl, n-C12:0) + ATP => ADP + H+ + 1,2-didodecanoyl-sn-glycerol 3-phosphate  (cytosol)
   Genes: WP_000833762.1 or WP_000744288.1 or SAG0046_RS119020

116. diacylglycerol kinase (n-C14:0) (DAGK140), EC 2.7.1.107
   1,2-Diacyl-sn-glycerol (ditetradecanoyl, n-C14:0) + ATP => ADP + H+ + 1,2-ditetradecanoyl-sn-glycerol 3-phosphate  (cytosol)
   Genes: SAG0046_RS119020 or WP_000833762.1 or WP_000744288.1

117. diacylglycerol kinase (n-C14:1) (DAGK141), EC 2.7.1.107
   1,2-Diacyl-sn-glycerol (ditetradec-7-enoyl, n-C14:1) + ATP => ADP + H+ + 1,2-ditetradec-7-enoyl-sn-glycerol 3-phosphate  (cytosol)
   Genes: SAG0046_RS119020 or WP_000833762.1 or WP_000744288.1

118. diacylglycerol kinase (n-C16:0) (DAGK160), EC 2.7.1.107
   1,2-Diacyl-sn-glycerol (dihexadecanoyl, n-C16:0) + ATP => ADP + H+ + 1,2-dihexadecanoyl-sn-glycerol 3-phosphate  (cytosol)
   Genes: WP_000744288.1 or WP_000833762.1 or SAG0046_RS119020

119. diacylglycerol kinase (n-C16:1) (DAGK161), EC 2.7.1.107
   1,2-Diacyl-sn-glycerol (dihexadec-9-enoyl, n-C16:1) + ATP => ADP + H+ + 1,2-dihexadec-9-enoyl-sn-glycerol 3-phosphate  (cytosol)
   Genes: SAG0046_RS119020 or WP_000833762.1 or WP_000744288.1

120. diacylglycerol kinase (n-C18:1) (DAGK181), EC 2.7.1.107
   1,2-Diacyl-sn-glycerol (dioctadec-11-enoyl, n-C18:1) + ATP => ADP + H+ + 1,2-dioctadec-11-enoyl-sn-glycerol 3-phosphate  (cytosol)
   Genes: WP_000833762.1 or WP_000744288.1 or SAG0046_RS119020

121. Ethanolamine-Phosphate Cytidylyltransferase (EPCTX), EC 2.7.7.14
   (2-Aminoethyl)phosphonate + CTP + H+ => CMP-2-aminoethylphosphonate + Diphosphate  (cytosol)
   Genes: SAG0046_RS114360

122. Glycerophosphodiester Phosphodiesterase (Glycerophosphocholine) (GPDDA1), EC 3.1.4.2, 3.1.4.46
   sn-Glycero-3-phosphocholine + H2O => Choline + Glycerol 3-phosphate + H+  (cytosol)
   Genes: WP_000942620.1 or SAG0046_RS114840

123. Choline dehydrogenase (NADP) (CHOLDH)
   Choline + NADP+ <=> betaine aldehyde + H+ + NADPH  (cytosol)
   Genes: QOR44_RS07990 [WP_001200719.1] or SAG0046_RS114075 or SAG0046_RS114070

124. Choline Kinase (CHOLK), EC 2.7.1.32
   ATP + Choline => ADP + choline phosphate(1-) + H+  (cytosol)
   Genes: SAG0046_RS112950 or WP_000659719.1

125. Glycerophosphodiester phosphodiesterase (Glycerophosphoethanolamine) (GPDDA2), EC 3.1.4.46
   sn-Glycero-3-phosphoethanolamine + H2O => Ethanolamine + Glycerol 3-phosphate + H+  (cytosol)
   Genes: SAG0046_RS114840 or WP_000942620.1

126. Glycerophosphodiester phosphodiesterase (Glycerophosphoglycerol) (GPDDA4), EC 3.1.4.46
   Glycerophosphoglycerol + H2O => Glycerol 3-phosphate + Glycerol + H+  (cytosol)
   Genes: SAG0046_RS114840 or WP_000942620.1

127. anteisopentadecanoyl-Diacylglycerol kinase (IAPDGK), EC 2.7.1.107
   1,2-Dianteisopentadecanoyl-sn-glycerol + ATP => ADP + H+ + 1,2-dianteisopentadecanoyl-sn-glycerol 3-phosphate (12-methyl-tetradecanoyl, anteiso-C15)  (cytosol)
   Genes: SAG0046_RS119020 or WP_000744288.1 or WP_000833762.1

128. isohexadecanoyl-Diacylglycerol kinase (IHXDGK), EC 2.7.1.107
   1,2-Diisohexadecanoyl-sn-glycerol + ATP => ADP + H+ + 1,2-diisohexadecanoyl-sn-glycerol 3-phosphate (14-methyl-pentadecanoyl, iso-C16)  (cytosol)
   Genes: WP_000744288.1 or WP_000833762.1 or SAG0046_RS119020

129. isopentadecanoyl-Diacylglycerol kinase (IPDGK), EC 2.7.1.107
   1,2-Diisopentadecanoyl-sn-glycerol + ATP => ADP + H+ + 1,2-diisopentadecanoyl-sn-glycerol 3-phosphate (13-methyl-tetradecanoyl, iso-C15)  (cytosol)
   Genes: SAG0046_RS119020 or WP_000833762.1 or WP_000744288.1

130. isotetradecanoyl-Diacylglycerol kinase (ITDGK), EC 2.7.1.107
   1,2-Diisotetradecanoyl-sn-glycerol + ATP => ADP + H+ + 1,2-diisotetradecanoyl-sn-glycerol 3-phosphate (12-methyl-tridecanoyl, iso-C14)  (cytosol)
   Genes: WP_000833762.1 or WP_000744288.1 or SAG0046_RS119020

131. Lysolecithin 2,3-acylmutase (LPCHOL23AM)
   2-Acyl-Sn-Glycero-3-Phosphocholine <=> lysophosphatidylcholine  (cytosol)
   Genes: SAG0046_RS116205 or glmM [WP_000521427.1]

132. CTP:N-methylethanolamine-phosphate cytidylyltransferase (MEAPCT)
   N-methylethanolaminium phosphate(1-) + CTP + H+ <=> CDP-N-methylethanolamine + Diphosphate  (cytosol)
   Genes: WP_001865311.1 or SAG0046_RS121010

133. Phosphoethanolamine Cytidyltransferase (PETHCT), EC 2.7.7.14
   CTP + O-phosphonatoethanaminium(1-) + H+ => CDP-ethanolamine(1-) + Diphosphate  (cytosol)
   Genes: SAG0046_RS114360

134. Alkyl Acylglycerol Phosphoethanolamine Transferase (AGLPET)
   1-alkyl 2-acylglycerol + CDP-ethanolamine(1-) + H+ => 1-alkyl 2-acylglycerol 3-phosphoethanolamine + CMP + H2O  (cytosol)
   Genes: mraY [WP_000480020.1] or SAG0046_RS118355

Genes: fabD, SAG0046_RS116700, SAG0046_RS115745, mraY, SAG0046_RS118355, QOR44_RS06790, 1154804.3.1691.peg, QOR44_RS07990, SAG0046_RS114075, SAG0046_RS114070, SAG0046_RS112950, WP_000659719.1, SAG0046_RS115500, SAG0046_RS118790, WP_000833762.1, WP_000744288.1, SAG0046_RS119020, SAG0046_RS111410, WP_000664685.1, SAG0046_RS114360, WP_001021319.1, SAG0046_RS113455, SAG0046_RS113905, SAG0046_RS116750, WP_000166109.1, WP_000396083.1, SAG0046_RS118285, SAG0046_RS114890, QOR44_RS09470, SAG0046_RS119205, QOR44_RS01865, SAG0046_RS118280, glpK, WP_000942620.1, SAG0046_RS114840, SAG0046_RS116205, glmM, WP_001865311.1, SAG0046_RS121010, SAG0046_RS120660, SAG0046_RS119410, WP_000239225.1